A KEGG organism pathway
Organism: Brassica rapa (field mustard) (Eukaryotes > Plants > Eudicots > Mustard family) (part 7 of 14)
Genes are placed on KEGG's reference pathway by orthology. The organism may not use every step.

Reaction sequence 100
3) 3-Hydroxypropionyl-CoA <=> 3-Hydroxypropanoate. 3-Hydroxypropanoate + CoA <=> 3-Hydroxypropionyl-CoA + H2O (R03158, EC 3.1.2.4). Catalysed by 3-hydroxyisobutyryl-CoA hydrolase: 103830260, 103834589, 103835561, 103836474, 103836475, 103855358, 103860033, 103863634, 103864956, 103864963, 103868041, 103868254.
4) 3-Hydroxypropanoate <=> 3-Oxopropanoate. 3-Hydroxypropanoate + NAD+ <=> 3-Oxopropanoate + NADH + H+ (R01608, EC 1.1.1.59). Catalysed by 3-hydroxyisobutyrate/3-hydroxypropionate dehydrogenase: 103834215.
5) 3-Oxopropanoate <=> Acetyl-CoA. 3-Oxopropanoate + CoA + NAD+ <=> Acetyl-CoA + CO2 + NADH + H+ (R00705, EC 1.2.1.18, 1.2.1.27). Catalysed by malonate-semialdehyde dehydrogenase (acetylating) / methylmalonate-semialdehyde dehydrogenase: 103837633. Alternatively: 3-Oxopropanoate + CoA + NADP+ <=> Acetyl-CoA + CO2 + NADPH + H+ (R00706, EC 1.2.1.18). Catalysed by malonate-semialdehyde dehydrogenase (acetylating) / methylmalonate-semialdehyde dehydrogenase: 103837633.

Reaction sequence 101 (genes listed for only part of it)
1) Xanthine <=> Urate. Reaction R02103 (LOC103833679, LOC103836769), as in step 7 of reaction sequence 97. Alternatively: Reaction R02107 (LOC103833679, LOC103836769), as in step 7 of reaction sequence 97.
2) Urate <=> 5-Hydroxyisourate. Urate + Oxygen + H2O <=> 5-Hydroxyisourate + Hydrogen peroxide (R02106, EC 1.7.3.3). Catalysed by urate oxidase: 103828734.
3) 5-Hydroxyisourate <=> 5-Hydroxy-2-oxo-4-ureido-2,5-dihydro-1H-imidazole-5-carboxylate. 5-Hydroxyisourate + H2O <=> 5-Hydroxy-2-oxo-4-ureido-2,5-dihydro-1H-imidazole-5-carboxylate (R06601, EC 3.5.2.17). Catalysed by 5-hydroxyisourate hydrolase / 2-oxo-4-hydroxy-4-carboxy-5-ureidoimidazoline decarboxylase: 103851651.
4) 5-Hydroxy-2-oxo-4-ureido-2,5-dihydro-1H-imidazole-5-carboxylate <=> (S)-Allantoin. 5-Hydroxy-2-oxo-4-ureido-2,5-dihydro-1H-imidazole-5-carboxylate <=> (S)-Allantoin + CO2 (R06604, EC 4.1.1.97). Catalysed by 5-hydroxyisourate hydrolase / 2-oxo-4-hydroxy-4-carboxy-5-ureidoimidazoline decarboxylase: 103851651.
5) (S)-Allantoin <=> Allantoate. (S)-Allantoin + H2O <=> Allantoate (R02425, EC 3.5.2.5). Catalysed by allantoinase: 103839792.
6) Allantoate <=> Urea. Reaction R02422. No gene is listed for this step.

Reaction sequence 102 (genes listed for only part of it)
1) Ammonia <=> L-Glutamine. ATP + L-Glutamate + Ammonia <=> ADP + Orthophosphate + L-Glutamine (R00253, EC 6.3.1.2). Catalysed by glutamine synthetase: 103833698, 103839002, 103846320, 103849205, 103851053, 103852318, 103859729, 103863734, 103869648, 103871469.
2) L-Glutamine <=> Carbamoyl phosphate. 2 ATP + L-Glutamine + HCO3- + H2O <=> 2 ADP + Orthophosphate + L-Glutamate + Carbamoyl phosphate (R00575, EC 6.3.5.5). Catalysed by carbamoyl-phosphate synthase large subunit: 103840449; carbamoyl-phosphate synthase small subunit: 103831356, 103852593.
3) Carbamoyl phosphate <=> L-Citrulline. Reaction R01398 (103830654), as in step 1 of reaction sequence 78.
4) L-Citrulline <=> N-(L-Arginino)succinate. Reaction R01954 (LOC103861509, LOC103862653), as in step 2 of reaction sequence 78.
5) N-(L-Arginino)succinate <=> L-Arginine. Reaction R01086 (103846769), as in step 3 of reaction sequence 78.
6) L-Arginine <=> CO2 + Ammonia. Reaction R13308. No gene is listed for this step.

Reaction sequence 103 (genes listed for only part of it)
1) D-Glucose 1-phosphate <=> UDP-glucose. Reaction R00289 (103855145, 103856241, 103842186, 103841505), as in step 1 of reaction sequence 48.
2) UDP-glucose <=> UDP-glucuronate. Reaction R00286 (103840623, 103846408, 103850139, 103850986, 103856139, 103863829, 108872254), as in step 1 of reaction sequence 79.
3) UDP-glucuronate <=> beta-D-Glucuronoside. Reaction R01383. No gene is listed for this step.
4) beta-D-Glucuronoside <=> D-Glucuronate. Reaction R01478. No gene is listed for this step.
5) D-Glucuronate <=> L-Gulonate. L-Gulonate + NADP+ <=> D-Glucuronate + NADPH + H+ (R01481, EC 1.1.1.2). Catalysed by alcohol dehydrogenase (NADP+): 103855408, 103857735, 103867160, 103867161.
6) L-Gulonate <=> L-Gulono-1,4-lactone. Reaction R02933. No gene is listed for this step.
7) L-Gulono-1,4-lactone => Ascorbate. L-Gulono-1,4-lactone + Oxygen <=> L-xylo-Hexulonolactone + Hydrogen peroxide (R03184, EC 1.1.3.8). Catalysed by L-gulonolactone oxidase: 103845085, 103850775, 103851822, 103866436, 103866437, 103866439. Then: Ascorbate <=> L-xylo-Hexulonolactone (R00647). Non-enzymatic. Alternatively: L-Gulono-1,4-lactone + Oxygen <=> Ascorbate + Hydrogen peroxide (R10053, EC 1.1.3.8). Catalysed by L-gulonolactone oxidase: 103845085, 103850775, 103851822, 103866436, 103866437, 103866439.

Reaction sequence 104 (genes listed for only part of it)
1) L-Valine <=> 3-Methyl-2-oxobutanoic acid. Reaction R01214 (103832897, 103832898, 103843316, 103868121, 103868123, 103871365, 103871785, 103871787, 103873035, 103875438), as in step 5 of reaction sequence 12.
2) 3-Methyl-2-oxobutanoic acid <=> 2-Dehydropantoate. 5,10-Methylenetetrahydrofolate + 3-Methyl-2-oxobutanoic acid + H2O <=> Tetrahydrofolate + 2-Dehydropantoate (R01226, EC 2.1.2.11). Catalysed by 3-methyl-2-oxobutanoate hydroxymethyltransferase: 103830302, 103841976.
3) 2-Dehydropantoate <=> (R)-Pantoate. Reaction R02472. No gene is listed for this step.
4) New starting compound: L-Aspartate <=> beta-Alanine. L-Aspartate <=> beta-Alanine + CO2 (R00489, EC 4.1.1.15). Catalysed by glutamate decarboxylase: 103831077, 103839037, 103839459, 103840927, 103846253, 103851100, 103854027, 103856242, 103856243, 103869654.
5) (R)-Pantoate + beta-Alanine <=> Pantothenate. ATP + (R)-Pantoate + beta-Alanine <=> AMP + Diphosphate + Pantothenate (R02473, EC 6.3.2.1). Catalysed by pantoate--beta-alanine ligase: 103874993.

Reaction sequence 105 (genes listed for only part of it)
1) (6Z,9Z,12Z,15Z,18Z,21Z)-Tetracosahexaenoyl-CoA => (2E,6Z,9Z,12Z,15Z,18Z,21Z)-Tetracosaheptaenoyl-CoA. (6Z,9Z,12Z,15Z,18Z,21Z)-Tetracosahexaenoyl-CoA + Oxygen <=> (2E,6Z,9Z,12Z,15Z,18Z,21Z)-Tetracosaheptaenoyl-CoA + Hydrogen peroxide (R07934, EC 1.3.3.6). Catalysed by acyl-CoA oxidase: 103837563, 103841125, 103844046, 103844048, 103844049, 103847601, 103857580, 103869185, 103873937, 117133757.
2) (2E,6Z,9Z,12Z,15Z,18Z,21Z)-Tetracosaheptaenoyl-CoA => (3R,6Z,9Z,12Z,15Z,18Z,21Z)-3-Hydroxytetracosahexaenoyl-CoA. Reaction R07935. No gene is listed for this step.
3) (3R,6Z,9Z,12Z,15Z,18Z,21Z)-3-Hydroxytetracosahexaenoyl-CoA => (6Z,9Z,12Z,15Z,18Z,21Z)-3-Oxotetracosahexaenoyl-CoA. Reaction R07936. No gene is listed for this step.
4) (6Z,9Z,12Z,15Z,18Z,21Z)-3-Oxotetracosahexaenoyl-CoA => (4Z,7Z,10Z,13Z,16Z,19Z)-Docosahexaenoyl-CoA. (4Z,7Z,10Z,13Z,16Z,19Z)-Docosahexaenoyl-CoA + Acetyl-CoA <=> CoA + (6Z,9Z,12Z,15Z,18Z,21Z)-3-Oxotetracosahexaenoyl-CoA (R07937, EC 2.3.1.16). Catalysed by acetyl-CoA acyltransferase 1: 103836556, 103854565, 103857473, 103865244, 103867566.
5) New starting compound: (6Z,9Z,12Z,15Z,18Z)-Tetracosapentaenoyl-CoA => (2E,6Z,9Z,12Z,15Z,18Z)-Tetracosahexaenoyl-CoA. (6Z,9Z,12Z,15Z,18Z)-Tetracosapentaenoyl-CoA + Oxygen <=> (2E,6Z,9Z,12Z,15Z,18Z)-Tetracosahexaenoyl-CoA + Hydrogen peroxide (R07950, EC 1.3.3.6). Catalysed by acyl-CoA oxidase: 103837563, 103841125, 103844046, 103844048, 103844049, 103847601, 103857580, 103869185, 103873937, 117133757.
6) (2E,6Z,9Z,12Z,15Z,18Z)-Tetracosahexaenoyl-CoA => (3R,6Z,9Z,12Z,15Z,18Z)-3-Hydroxytetracosapentaenoyl-CoA. Reaction R07951. No gene is listed for this step.
7) (3R,6Z,9Z,12Z,15Z,18Z)-3-Hydroxytetracosapentaenoyl-CoA => (6Z,9Z,12Z,15Z,18Z)-3-Oxotetracosapentaenoyl-CoA. Reaction R07952. No gene is listed for this step.
8) (6Z,9Z,12Z,15Z,18Z)-3-Oxotetracosapentaenoyl-CoA => (4Z,7Z,10Z,13Z,16Z)-Docosapentaenoyl-CoA. (4Z,7Z,10Z,13Z,16Z)-Docosapentaenoyl-CoA + Acetyl-CoA <=> CoA + (6Z,9Z,12Z,15Z,18Z)-3-Oxotetracosapentaenoyl-CoA (R07953, EC 2.3.1.16). Catalysed by acetyl-CoA acyltransferase 1: 103836556, 103854565, 103857473, 103865244, 103867566.

Reaction sequence 106 (genes listed for only part of it)
1) L-Methionine <=> S-Adenosyl-L-methionine. Reaction R00177 (103836799, 103839308, 103849483, 103857642, 103858801, 103859706, 103865564, 103867247), as in step 1 of reaction sequence 18.
2) S-Adenosyl-L-methionine <=> Nicotianamine. 3 S-Adenosyl-L-methionine <=> 3 5'-Methylthioadenosine + Nicotianamine (R00075, EC 2.5.1.43). Catalysed by nicotianamine synthase: 103845041, 103847238, 103847645, 103851850, 103855599, 103866247, 103867728, 103871652.
3) Nicotianamine <=> 3''-Deamino-3''-oxonicotianamine. Reaction R07277. No gene is listed for this step.
4) 3''-Deamino-3''-oxonicotianamine <=> 2'-Deoxymugineic acid. 2'-Deoxymugineic acid + NAD+ <=> 3''-Deamino-3''-oxonicotianamine + NADH + H+ (R07141, EC 1.1.1.285). Catalysed by 3''-deamino-3''-oxonicotianamine reductase: 103838571. Alternatively: 2'-Deoxymugineic acid + NADP+ <=> 3''-Deamino-3''-oxonicotianamine + NADPH + H+ (R07142, EC 1.1.1.285). Catalysed by 3''-deamino-3''-oxonicotianamine reductase: 103838571.
5) 2'-Deoxymugineic acid <=> Mugineic acid. Reaction R07185. No gene is listed for this step.
6) Mugineic acid <=> 3-Epihydroxymugineic acid. Reaction R07186. No gene is listed for this step.
7) From the product of step 4: 2'-Deoxymugineic acid <=> 3-Epihydroxy-2'-deoxymugineic acid. Reaction R07187. No gene is listed for this step.
8) 3-Epihydroxy-2'-deoxymugineic acid <=> 3-Epihydroxymugineic acid. Reaction R12826. No gene is listed for this step.

Reaction sequence 107 (genes listed for only part of it)
1) 3-Methyl-2-oxobutanoic acid <=> 2-Dehydropantoate. Reaction R01226 (103830302, 103841976), as in step 2 of reaction sequence 104.
2) 2-Dehydropantoate <=> (R)-Pantoate. Reaction R02472. No gene is listed for this step.
3) New starting compound: Spermine <=> 3-Aminopropanal. Spermine + Oxygen + H2O <=> Spermidine + 3-Aminopropanal + Hydrogen peroxide (R09076, EC 1.5.3.16, 1.5.3.17). Catalysed by spermine oxidase: 103853354, 103861899; polyamine oxidase: 103856027; polyamine oxidase: 103830193, 103852299, 103858041, 103866035, 103866687.
4) 3-Aminopropanal <=> beta-Alanine. 3-Aminopropanal + NAD+ + H2O <=> beta-Alanine + NADH + H+ (R00904, EC 1.2.1.3). Catalysed by aldehyde dehydrogenase (NAD+): 103833133, 103834979, 103835648, 103840237, 103840735, 103862462, 103868729, 103869258, 103873180, 103873557; aldehyde dehydrogenase family 7 member A1: 103832634.
5) (R)-Pantoate + beta-Alanine <=> Pantothenate. Reaction R02473 (103874993), as in step 5 of reaction sequence 104.

Reaction sequence 108
1) Chorismate <=> Prephenate. Reaction R01715 (103830932, 103831335, 103837205, 103850294, 103875095), as in step 1 of reaction sequence 59.
2) Prephenate <=> Phenylpyruvate. Prephenate <=> Phenylpyruvate + H2O + CO2 (R01373, EC 4.2.1.51, 4.2.1.91). Catalysed by arogenate/prephenate dehydratase: 103836212, 103843406, 103843407, 103845522, 103851454, 103859235, 103864806, 103870648, 103871931, 103873609.
3) Phenylpyruvate <=> L-Phenylalanine. L-Phenylalanine + 2-Oxoglutarate <=> Phenylpyruvate + L-Glutamate (R00694, EC 2.6.1.1, 2.6.1.5, 2.6.1.9). Catalysed by aspartate aminotransferase, chloroplastic: 103851376, 103862102; tyrosine aminotransferase: 103842224, 103842591, 103852000, 103854450, 103858362, 103861413, 103861830, 103868301; histidinol-phosphate aminotransferase: LOC103832256, LOC103852737; aspartate aminotransferase, cytoplasmic: 103838043, 103838363, 103845742, 103848200, 103851283, 103855915; aspartate aminotransferase, mitochondrial: 103865090; bifunctional aspartate aminotransferase and glutamate/aspartate-prephenate aminotransferase: 103837904, 103864337.

Reaction sequence 109 (genes listed for only part of it)
1) L-Methionine <=> S-Adenosyl-L-methionine. Reaction R00177 (103836799, 103839308, 103849483, 103857642, 103858801, 103859706, 103865564, 103867247), as in step 1 of reaction sequence 18.
2) S-Adenosyl-L-methionine <=> S-Adenosyl-L-homocysteine. S-Adenosyl-L-methionine + DNA cytosine <=> S-Adenosyl-L-homocysteine + 5-Methylcytosine in DNA (R04858, EC 2.1.1.37). Catalysed by DNA (cytosine-5)-methyltransferase 1: 103842448, 103857074, 103864404, 103871899, 103873920, 103874835; DNA (cytosine-5)-methyltransferase 3: 103837173.
3) S-Adenosyl-L-homocysteine <=> L-Homocysteine. S-Adenosyl-L-homocysteine + H2O <=> Adenosine + L-Homocysteine (R00192, EC 3.13.2.1). Catalysed by adenosylhomocysteinase: 103828704, 103832114, 103833147, 103860008, 103863580.
4) L-Serine + L-Homocysteine <=> L-Cystathionine. Reaction R01290. No gene is listed for this step.

Reaction sequence 110 (genes listed for only part of it)
1) 1-Phosphatidyl-D-myo-inositol <=> 1-Phosphatidyl-1D-myo-inositol 4-phosphate. ATP + 1-Phosphatidyl-D-myo-inositol <=> ADP + 1-Phosphatidyl-1D-myo-inositol 4-phosphate (R03361, EC 2.7.1.67). Catalysed by phosphatidylinositol 4-kinase A: 103868655, 103871306, 103871413; phosphatidylinositol 4-kinase B: LOC103855225 (103855225), LOC103873826 (103873826).
2) 1-Phosphatidyl-1D-myo-inositol 4-phosphate <=> 1-Phosphatidyl-D-myo-inositol 4,5-bisphosphate. ATP + 1-Phosphatidyl-1D-myo-inositol 4-phosphate <=> ADP + 1-Phosphatidyl-D-myo-inositol 4,5-bisphosphate (R03469, EC 2.7.1.68). Catalysed by 1-phosphatidylinositol-4-phosphate 5-kinase: 103830078, 103835719, 103836876, 103838479, 103841600, 103842149, 103843268, 103844650, 103848932, 103853093, 103857971, 103859253, 103863076, 103866540, 103870506, 103871866.
3) 1-Phosphatidyl-D-myo-inositol 4,5-bisphosphate <=> D-myo-Inositol 1,4,5-trisphosphate. 1-Phosphatidyl-D-myo-inositol 4,5-bisphosphate + H2O <=> D-myo-Inositol 1,4,5-trisphosphate + 1,2-Diacyl-sn-glycerol (R03435, EC 3.1.4.11). Catalysed by phosphatidylinositol phospholipase C, delta: 103828094, 103841495, 103845299, 103845301, 103845302, 103848861, 103851627, 103851631, 103856668, 103857907, 103863617, 103866016, 103866980, 103870613.
4) D-myo-Inositol 1,4,5-trisphosphate <=> 1D-myo-Inositol 1,3,4,5-tetrakisphosphate. Reaction R03433. No gene is listed for this step.

Reaction sequence 111 (genes listed for only part of it)
1) D-Ribulose 5-phosphate <=> D-Arabinose 5-phosphate. D-Arabinose 5-phosphate <=> D-Ribulose 5-phosphate (R01530, EC 5.3.1.13). Catalysed by arabinose-5-phosphate isomerase: 103829989, 103863215.
2) D-Arabinose 5-phosphate <=> 3-Deoxy-D-manno-octulosonate 8-phosphate. 3-Deoxy-D-manno-octulosonate 8-phosphate + Orthophosphate <=> Phosphoenolpyruvate + D-Arabinose 5-phosphate + H2O (R03254, EC 2.5.1.55). Catalysed by 2-dehydro-3-deoxyphosphooctonate aldolase (KDO 8-P synthase): 103830480, 103853194.
3) 3-Deoxy-D-manno-octulosonate 8-phosphate <=> 3-Deoxy-D-manno-octulosonate. Reaction R03350. No gene is listed for this step.
4) 3-Deoxy-D-manno-octulosonate <=> CMP-3-deoxy-D-manno-octulosonate. CTP + 3-Deoxy-D-manno-octulosonate <=> Diphosphate + CMP-3-deoxy-D-manno-octulosonate (R03351, EC 2.7.7.38). Catalysed by 3-deoxy-manno-octulosonate cytidylyltransferase (CMP-KDO synthetase): 103832703, 103849942.

Reaction sequence 112 (genes listed for only part of it)
1) Pyruvate <=> (R)-2-Methylmalate. Reaction R07399. No gene is listed for this step.
2) (R)-2-Methylmalate <=> 2-Methylmaleate. (R)-2-Methylmalate <=> 2-Methylmaleate + H2O (R03896, EC 4.2.1.35). Catalysed by 3-isopropylmalate/(R)-2-methylmalate dehydratase large subunit: 103833397, 103863631; 3-isopropylmalate/(R)-2-methylmalate dehydratase small subunit: 103858046, 103866694.
3) 2-Methylmaleate <=> D-erythro-3-Methylmalate. 2-Methylmaleate + H2O <=> D-erythro-3-Methylmalate (R03898, EC 4.2.1.35). Catalysed by 3-isopropylmalate/(R)-2-methylmalate dehydratase large subunit: 103833397, 103863631; 3-isopropylmalate/(R)-2-methylmalate dehydratase small subunit: 103858046, 103866694.
4) D-erythro-3-Methylmalate <=> 2-Oxobutanoate. 2-Oxobutanoate + CO2 + NADH + H+ <=> D-erythro-3-Methylmalate + NAD+ (R00994, EC 1.1.1.85). Catalysed by 3-isopropylmalate dehydrogenase: 103832473, 103853240, 103853243, 103853244.

Reaction sequence 113 (genes listed for only part of it)
1) D-Galactose <=> alpha-D-Galactose (R10619, EC 5.1.3.3). Catalysed by aldose 1-epimerase: 103838909, 103846437, 103856116, 103858924, 103869626, 103873204.
2) alpha-D-Galactose <=> alpha-D-Galactose 1-phosphate. Reaction R01092. No gene is listed for this step.
3) alpha-D-Galactose 1-phosphate + UDP-glucose <=> UDP-alpha-D-galactose + D-Glucose 1-phosphate. UDP-glucose + alpha-D-Galactose 1-phosphate <=> D-Glucose 1-phosphate + UDP-alpha-D-galactose (R00955, EC 2.7.7.12). Catalysed by UDPglucose--hexose-1-phosphate uridylyltransferase: 103845858.
4) UDP-alpha-D-galactose <=> UDP-glucose. UDP-glucose <=> UDP-alpha-D-galactose (R00291, EC 5.1.3.2). Catalysed by UDP-glucose 4-epimerase: LOC103833913 (103833913), LOC103836145 (103836145), LOC103838165 (103838165), LOC103838293 (103838293), LOC103849297 (103849297), LOC103861448 (103861448), LOC103861558 (103861558).

Reaction sequence 114 (genes listed for only part of it)
1) Keratan sulfate <=> (Gal)2 (GlcNAc)2 (S)3. Reaction R07805. No gene is listed for this step.
2) (Gal)2 (GlcNAc)2 (S)3 <=> (Gal)2 (GlcNAc)2 (S)2. Reaction R07806. No gene is listed for this step.
3) (Gal)2 (GlcNAc)2 (S)2 <=> (Gal)1 (GlcNAc)2 (S)2. G01977 + H2O <=> G13073 + D-Galactose (R07807, EC 3.2.1.23). Catalysed by beta-galactosidase: 103830770, 103872148.
4) (Gal)1 (GlcNAc)2 (S)2 <=> (Gal)1 (GlcNAc)2 (S)1. Reaction R07808. No gene is listed for this step.
5) (Gal)1 (GlcNAc)2 (S)1 <=> (Gal)1 (GlcNAc)1 (S)1. G13074 + H2O <=> G01391 + N-Acetyl-D-glucosamine (R07809, EC 3.2.1.52). Catalysed by hexosaminidase: 103831061, 103843598, 103863181.
  Alternative to steps 4-5: (Gal)1 (GlcNAc)2 (S)2 <=> (Gal)1 (GlcNAc)1 (S)1. G13073 + H2O <=> G01391 + N-Acetyl-D-glucosamine 6-sulfate (R07810, EC 3.2.1.52). Catalysed by hexosaminidase: 103831061, 103843598, 103863181.

Reaction sequence 115 (genes listed for only part of it)
1) Betaine <=> N,N-Dimethylglycine. Reaction R13016. No gene is listed for this step.
2) N,N-Dimethylglycine <=> Sarcosine. Reaction R01564 or R01565 or R13028. No gene is listed for this step.
3) Sarcosine <=> Glycine. Sarcosine + H2O + Oxygen <=> Glycine + Formaldehyde + Hydrogen peroxide (R00610, EC 1.5.3.1). Catalysed by sarcosine oxidase / L-pipecolate oxidase: LOC103864562 (103864562).
4) Glycine <=> L-Serine. Reaction R00945 (103830855, 103831657, 103833148, 103833575, 103834557, 103835059, 103835714, 103850860, 103856643, 103863581, 103869084), as in step 6 of reaction sequence 15.
5) L-Serine <=> Pyruvate. L-Serine <=> Pyruvate + Ammonia (R00220, EC 4.3.1.19). Catalysed by threonine dehydratase: LOC103847839 (103847839), LOC103859270 (103859270), LOC103870493 (103870493).

Reaction sequence 116 (genes listed for only part of it)
1) L-Tryptophan <=> Tryptamine. L-Tryptophan <=> Tryptamine + CO2 (R00685, EC 4.1.1.105, 4.1.1.28). Catalysed by aromatic-L-amino-acid/L-tryptophan decarboxylase: 103828182, 103828183, 103838003, 103842606.
2) Tryptamine <=> Serotonin. Reaction R12659. No gene is listed for this step.
3) Serotonin <=> N-Acetylserotonin. Acetyl-CoA + Serotonin <=> CoA + N-Acetylserotonin (R02911, EC 2.3.1.87). Catalysed by aralkylamine N-acetyltransferase: 103835481, 103868913.
4) N-Acetylserotonin <=> Melatonin. S-Adenosyl-L-methionine + N-Acetylserotonin <=> S-Adenosyl-L-homocysteine + Melatonin (R03130, EC 2.1.1.4). Catalysed by caffeic acid 3-O-methyltransferase / acetylserotonin O-methyltransferase / flavone 3'-O-methyltransferase: 103844876, 103844878, 103851985, 103857055, 103861716, 103868698; acetylserotonin O-methyltransferase, plant: 103834365, 103838827, 103862393, 103862394.

Reaction sequence 117 (genes listed for only part of it)
1) C22970 <=> C22971. C22970 + H2O <=> C22971 + Hexadecanoic acid (R13398, EC 3.-.-.-). Catalysed by GPI inositol-deacylase: 103854245, 103875229.
2) C22971 <=> C22963. C22971 + H2O <=> C22963 + Ethanolamine phosphate (R13399, EC 3.1.-.-). Catalysed by ethanolamine phosphate phosphodiesterase: 103832653.
3) C22963 <=> C22964. C22963 + H2O <=> C22964 + Unsaturated fatty acid (R13394, EC 3.1.1.-). Catalysed by post-GPI attachment to proteins factor 3: 103842843, 103854976, 103872448, 103874651.
4) C22964 <=> C22965. Reaction R13396. No gene is listed for this step.

Reaction sequence 118 (genes listed for only part of it)
1) Choline <=> Choline phosphate. ATP + Choline <=> ADP + Choline phosphate (R01021, EC 2.7.1.32). Catalysed by choline/ethanolamine kinase: 103831678, 103831902, 103838849, 103840026.
2) Choline phosphate <=> CDP-choline. CTP + Choline phosphate <=> Diphosphate + CDP-choline (R01890, EC 2.7.7.15). Catalysed by choline-phosphate cytidylyltransferase: 103843610, 103847616, 103857417, 103867630, 103871315.
3) CDP-choline <=> Phosphatidylcholine. Reaction R01321. No gene is listed for this step.

Reaction sequence 119 (genes listed for only part of it)
1) Phosphatidate <=> CDP-diacylglycerol. CTP + Phosphatidate <=> Diphosphate + CDP-diacylglycerol (R01799, EC 2.7.7.41). Catalysed by phosphatidate cytidylyltransferase: 103838396, 103841908, 103858158, 103859981, 103866590.
2) CDP-diacylglycerol <=> Phosphatidylserine. Reaction R01800. No gene is listed for this step.
3) Phosphatidylserine <=> Phosphatidylethanolamine. Phosphatidylserine <=> Phosphatidylethanolamine + CO2 (R02055, EC 4.1.1.65). Catalysed by phosphatidylserine decarboxylase: 103846141, 103863759, 103869284.

Reaction sequence 120
1) Starch <=> D-Glucose 1-phosphate. Starch + Orthophosphate <=> Amylose + D-Glucose 1-phosphate (R02111, EC 2.4.1.1). Catalysed by glycogen phosphorylase: 103854138, 103873279, 103875081; 4-alpha-glucanotransferase: LOC103837558 (103837558), LOC103866523 (103866523).
2) D-Glucose 1-phosphate <=> D-Glucose 6-phosphate (R08639, EC 5.4.2.2). Catalysed by phosphoglucomutase: LOC103832797 (103832797), LOC103835677 (103835677), LOC103840790 (103840790).

Reaction sequence 121
1) p-Coumaroyl-CoA <=> Isoliquiritigenin. p-Coumaroyl-CoA + 3 Malonyl-CoA + NADPH + H+ <=> Isoliquiritigenin + 4 CoA + 3 CO2 + NADP+ + H2O (R06568, EC 2.3.1.170). Catalysed by chalcone synthase: 103836793, 103846527, 103850907, 103854548, 103856040.
2) Isoliquiritigenin <=> Liquiritigenin (R06556, EC 5.5.1.6). Catalysed by chalcone isomerase: 103830010, 103841428, 103841431, 103846880.

Further reactions
  trans-Hex-2-enoyl-CoA <=> Hexanoyl-CoA. trans-Hex-2-enoyl-CoA + NADPH + H+ <=> Hexanoyl-CoA + NADP+ (R06985, EC 1.3.1.38). Catalysed by mitochondrial enoyl-[acyl-carrier protein] reductase / trans-2-enoyl-CoA reductase: 103873568.
  trans-Oct-2-enoyl-CoA <=> Octanoyl-CoA. Octanoyl-CoA + NADP+ <=> trans-Oct-2-enoyl-CoA + NADPH + H+ (R03776, EC 1.3.1.38). Catalysed by mitochondrial enoyl-[acyl-carrier protein] reductase / trans-2-enoyl-CoA reductase: 103873568.
  trans-Dec-2-enoyl-CoA <=> Decanoyl-CoA. Decanoyl-CoA + NADP+ <=> trans-Dec-2-enoyl-CoA + NADPH + H+ (R04753, EC 1.3.1.38). Catalysed by mitochondrial enoyl-[acyl-carrier protein] reductase / trans-2-enoyl-CoA reductase: 103873568.
  2-trans-Dodecenoyl-CoA <=> Lauroyl-CoA. Lauroyl-CoA + NADP+ <=> 2-trans-Dodecenoyl-CoA + NADPH + H+ (R03856, EC 1.3.1.38). Catalysed by mitochondrial enoyl-[acyl-carrier protein] reductase / trans-2-enoyl-CoA reductase: 103873568.
  trans-Tetradec-2-enoyl-CoA <=> Tetradecanoyl-CoA. Tetradecanoyl-CoA + NADP+ <=> trans-Tetradec-2-enoyl-CoA + NADPH + H+ (R03989, EC 1.3.1.38). Catalysed by mitochondrial enoyl-[acyl-carrier protein] reductase / trans-2-enoyl-CoA reductase: 103873568.
  trans-Hexadec-2-enoyl-CoA <=> Palmitoyl-CoA. Palmitoyl-CoA + NADP+ <=> trans-Hexadec-2-enoyl-CoA + NADPH + H+ (R01278, EC 1.3.1.38). Catalysed by mitochondrial enoyl-[acyl-carrier protein] reductase / trans-2-enoyl-CoA reductase: 103873568.
  Zymosterol <=> Fecosterol. S-Adenosyl-L-methionine + Zymosterol <=> S-Adenosyl-L-homocysteine + Fecosterol (R04427, EC 2.1.1.41). Catalysed by sterol 24-C-methyltransferase: 103850891, 103856028.
  Succinate semialdehyde <=> 4-Hydroxybutanoic acid. 4-Hydroxybutanoic acid + NADP+ <=> Succinate semialdehyde + H+ + NADPH (R09281, EC 1.1.1.-). Catalysed by glyoxylate/succinic semialdehyde reductase: 103828609, 103872547.
  Vindoline + Catharanthine <=> 3',4'-Anhydrovinblastine (R05858). Catalysed by peroxidase PRX1: 103249149, 103830836.
  Citrate <=> Acetyl-CoA. ATP + Citrate + CoA <=> ADP + Orthophosphate + Acetyl-CoA + Oxaloacetate (R00352, EC 2.3.3.8). Catalysed by ATP citrate (pro-S)-lyase: 103836337, 103837286, 103838482, 103854601, 103868078.
  2-Oxoglutarate <=> L-Glutamate. L-Glutamate + NADP+ + H2O <=> 2-Oxoglutarate + Ammonia + NADPH + H+ (R00248, EC 1.4.1.3, 1.4.1.4). Catalysed by glutamate dehydrogenase (NAD(P)+): 103828225, 103845860, 103847058, 103850656, 103855726; glutamate dehydrogenase (NADP+): 103832828, 103871264.
  Isopentenyl phosphate <=> Isopentenyl diphosphate. ATP + Isopentenyl phosphate <=> ADP + Isopentenyl diphosphate (R10093, EC 2.7.4.26). Catalysed by isopentenyl phosphate kinase: 103840631.
  Dodecanoyl-[acyl-carrier protein] <=> Dodecanoic acid. Dodecanoyl-[acyl-carrier protein] + H2O <=> Acyl-carrier protein + Dodecanoic acid (R04014, EC 3.1.2.14, 3.1.2.21). Catalysed by fatty acyl-ACP thioesterase B: 103836386, 103843393, 103871592.
  (+)-Pinoresinol <=> Lariciresinol. Lariciresinol + NADP+ <=> (+)-Pinoresinol + NADPH + H+ (R10225, EC 1.23.1.1). Catalysed by pinoresinol/lariciresinol reductase: 103840191, 103868905.
  Lariciresinol <=> Secoisolariciresinol. Secoisolariciresinol + NADP+ <=> Lariciresinol + NADPH + H+ (R10226, EC 1.23.1.2). Catalysed by pinoresinol/lariciresinol reductase: 103840191, 103868905.
  Xylitol <=> D-Xylulose. Xylitol + NAD+ <=> D-Xylulose + NADH + H+ (R01896, EC 1.1.1.14). Catalysed by L-iditol 2-dehydrogenase: 103832662.
  D-Xylulose <=> D-Xylulose 5-phosphate. ATP + D-Xylulose <=> ADP + D-Xylulose 5-phosphate (R01639, EC 2.7.1.17). Catalysed by xylulokinase: 103873272.
  (GlcNAc)3 (Man)5 (Asn)1 <=> (GlcNAc)3 (Man)3 (Asn)1. G00013 + 2 H2O <=> G00014 + 2 alpha-D-Mannose (R05984, EC 3.2.1.114). Catalysed by alpha-mannosidase II: 103850958, 103856103.
  (GlcNAc)3 (Man)3 (Asn)1 <=> (GlcNAc)4 (Man)3 (Asn)1. UDP-N-acetyl-D-glucosamine + G00014 <=> UDP + G00015 (R05985, EC 2.4.1.143). Catalysed by alpha-1,6-mannosyl-glycoprotein beta-1,2-N-acetylglucosaminyltransferase: 103860332.
  (GlcNAc)4 (Man)3 (Asn)1 <=> (GlcNAc)5 (Man)3 (Asn)1. UDP-N-acetyl-D-glucosamine + G00015 <=> UDP + G00019 (R05986, EC 2.4.1.144). Catalysed by beta-1,4-mannosyl-glycoprotein beta-1,4-N-acetylglucosaminyltransferase: 103831003, 103836130, 103837643, 103846480, 103850931, 103856081, 103870995, 103871967, 103875208.
  Heparan sulfate <=> (GlcA)2 (GlcN)1 (GlcNAc)1 (LIdoA)1 (S)4. Heparan sulfate + H2O <=> Heparan sulfate + G13034 (R07811, EC 3.2.1.166). Catalysed by heparanase: 103833744, 103847113, 103860580.
  (GlcA)2 (GlcN)1 (GlcNAc)1 (S)2 <=> (GlcA)2 (GlcNAc)2 (S)2. Acetyl-CoA + G13037 <=> CoA + G13038 (R07815, EC 2.3.1.78). Catalysed by heparan-alpha-glucosaminide N-acetyltransferase: 103854670, 103874914.
  (GlcA)2 (GlcNAc)2 (S)2 <=> (GlcA)2 (GlcNAc)1 (S)2. G13038 + H2O <=> G13039 + N-Acetyl-D-glucosamine (R07816, EC 3.2.1.50). Catalysed by alpha-N-acetylglucosaminidase: 103850890.
  5-Carboxy-2-pentenoyl-CoA <=> (3S)-3-Hydroxyadipyl-CoA. 5-Carboxy-2-pentenoyl-CoA + H2O <=> (3S)-3-Hydroxyadipyl-CoA (R06942, EC 4.2.1.17). Catalysed by enoyl-CoA hydratase: 103860839.
  (3S)-3-Hydroxyadipyl-CoA <=> 3-Oxoadipyl-CoA. (3S)-3-Hydroxyadipyl-CoA + NAD+ <=> 3-Oxoadipyl-CoA + NADH + H+ (R06941, EC 1.1.1.157). Catalysed by 3-hydroxybutyryl-CoA dehydrogenase: 103869940.
  3,4-Dihydroxy-L-phenylalanine <=> 4,5-seco-Dopa. 3,4-Dihydroxy-L-phenylalanine + Oxygen <=> 4,5-seco-Dopa (R08836, EC 1.13.11.-). Catalysed by 4,5-DOPA dioxygenase extradiol: 103833499, 103871325, 103871335.
  (2S,3R)-3-Hydroxybutane-1,2,3-tricarboxylate <=> Succinate. (2S,3R)-3-Hydroxybutane-1,2,3-tricarboxylate <=> Pyruvate + Succinate (R00409, EC 4.1.3.30). Catalysed by isocitrate/methylisocitrate lyase: 103859922, 103869151.
  Oxaloacetate <=> Phosphoenolpyruvate. ATP + Oxaloacetate <=> ADP + Phosphoenolpyruvate + CO2 (R00341, EC 4.1.1.49). Catalysed by phosphoenolpyruvate carboxykinase (ATP): 103855313, 103856993, 103862585, 103874006.
  N-Acetyl-L-citrulline <=> L-Citrulline. N-Acetyl-L-citrulline + H2O <=> Acetate + L-Citrulline (R09107, EC 3.5.1.16). Catalysed by acetylornithine deacetylase: 103855796, 103860949.
  Indoleglycerol phosphate <=> Indole. Indoleglycerol phosphate <=> Indole + D-Glyceraldehyde 3-phosphate (R02340, EC 4.2.1.20). Catalysed by tryptophan synthase alpha chain: 103836728, 103841367; tryptophan synthase beta chain: 103836224, 103836225, 103837846, 103844934, 103861672; tryptophan synthase beta chain: 103850119, 103863791, 103864163.
  Acetate <=> Acetyl-CoA. ATP + Acetate + CoA <=> AMP + Diphosphate + Acetyl-CoA (R00235, EC 6.2.1.1). Catalysed by acetyl-CoA synthetase: LOC103864286 (103864286); acetate/butyrate---CoA ligase: LOC103869727 (103869727).
  Formate + Tetrahydrofolate <=> 10-Formyltetrahydrofolate. Tetrahydrofolate + Formate + ATP <=> ADP + Orthophosphate + 10-Formyltetrahydrofolate (R00943, EC 6.3.4.3). Catalysed by formate--tetrahydrofolate ligase: 103868620, 103871345.
  5,10-Methylenetetrahydrofolate <=> 5-Methyltetrahydrofolate. 5-Methyltetrahydrofolate + NAD+ <=> 5,10-Methylenetetrahydrofolate + NADH + H+ (R07168, EC 1.5.1.54). Catalysed by methylenetetrahydrofolate reductase (NADH): 103830238, 103841853, 103866125, 103866772.
  2-Oxo-3-hydroxy-4-phosphobutanoate <=> O-Phospho-4-hydroxy-L-threonine. O-Phospho-4-hydroxy-L-threonine + 2-Oxoglutarate <=> 2-Oxo-3-hydroxy-4-phosphobutanoate + L-Glutamate (R05085, EC 2.6.1.52). Catalysed by phosphoserine aminotransferase: 103834946, 103837814.
  Pyridoxine phosphate <=> Pyridoxal phosphate. Pyridoxine phosphate + Oxygen <=> Hydrogen peroxide + Pyridoxal phosphate (R00278, EC 1.4.3.5). Catalysed by pyridoxamine 5'-phosphate oxidase: 103866285.
  D-Glyceraldehyde 3-phosphate <=> 3-Phospho-D-glycerate. D-Glyceraldehyde 3-phosphate + NADP+ + H2O <=> 3-Phospho-D-glycerate + NADPH + H+ (R01058, EC 1.2.1.9). Catalysed by glyceraldehyde-3-phosphate dehydrogenase (NADP+): 103842267, 103864532.
  Tryptamine + Secologanin <=> 3-alpha(S)-Strictosidine. 3-alpha(S)-Strictosidine + H2O <=> Tryptamine + Secologanin (R03738, EC 3.5.99.13). Catalysed by strictosidine synthase: 103830721, 103831875, 103831876, 103852873, 103852875, 103852877.
  2-trans,6-trans-Farnesal <=> Farnesoic acid. 2-trans,6-trans-Farnesal + NAD+ + H2O <=> Farnesoic acid + NADH + H+ (R08146, EC 1.2.1.3). Catalysed by aldehyde dehydrogenase (NAD+): 103833133, 103834979, 103835648, 103840237, 103840735, 103862462, 103868729, 103869258, 103873180, 103873557.
  Carbamoyl phosphate <=> N-Carbamoyl-L-aspartate. Carbamoyl phosphate + L-Aspartate <=> Orthophosphate + N-Carbamoyl-L-aspartate (R01397, EC 2.1.3.2). Catalysed by aspartate carbamoyltransferase catalytic subunit: 103869333.
  N-Carbamoyl-L-aspartate <=> (S)-Dihydroorotate. (S)-Dihydroorotate + H2O <=> N-Carbamoyl-L-aspartate (R01993, EC 3.5.2.3). Catalysed by dihydroorotase: 103860587, 103861347.
  (S)-Dihydroorotate <=> Orotate. (S)-Dihydroorotate + Quinone <=> Orotate + Hydroquinone (R01868, EC 1.3.5.2). Catalysed by dihydroorotate dehydrogenase: 103865432, 103874200.

This pathway is Metabolic pathways - Brassica rapa (field mustard).
KEGG pathway brp01100
